A KEGG organism pathway
Organism: Psychrobacter sp. PAMC27889 (Prokaryotes > Bacteria > other Gammaproteobacteria > Psychrobacter)
Projected from a reference pathway through KEGG orthologs, so not all of it need apply to this organism.
Only part of this genome's gene assignments is listed here.

Reactions
* Long-chain acyl-CoA => Long-chain aldehyde. Long-chain aldehyde + CoA + NADP+ <=> Long-chain acyl-CoA + NADPH + H+ (R02620, EC 1.2.1.-). Catalysed by fatty acyl-CoA reductase: E5677_08180.
* Long-chain acyl-CoA + Primary alcohol => Wax ester. Long-chain acyl-CoA + Long-chain alcohol <=> CoA + Wax ester (R13459, EC 2.3.1.75). Catalysed by wax synthase / diacylglycerol O-acyltransferase: E5677_12035.

The pathway described above: Cutin, suberine and wax biosynthesis - Psychrobacter sp. PAMC27889
KEGG pathway psyp00073
Class: Metabolism > Lipid metabolism
